NADH to cytochrome bd oxidase electron transfer I in an organism or community that the file does not name
Subsystem of GCA_040096145.1 (dienerlab/2026_strain_course), a genome-scale metabolic model of an organism or community that the file does not name. It holds 15 reactions and 28 genes.

1. quinone reductase (rxn05747_c0), EC 7.1.1.2
   H+ + NADH + Menaquinone 7 -> NAD + mql7  (cytosol)
   Genes: JBBMFH010000002_1_77 or JBBMFH010000005_1_41 or JBBMFH010000008_1_132 or JBBMFH010000010_1_58 or JBBMFH010000011_1_42 or JBBMFH010000012_1_118 or JBBMFH010000031_1_44

2. NADH:ubiquinone oxidoreductase (rxn06108_c0), EC 1.6.5.9
   H+ + NADH + Q -> NAD + QH2  (cytosol)
   Genes: (JBBMFH010000001_1_316 and JBBMFH010000001_1_317 and JBBMFH010000001_1_319 and (JBBMFH010000001_1_320 or JBBMFH010000001_1_327 or JBBMFH010000022_1_99) and JBBMFH010000001_1_321 and JBBMFH010000001_1_322 and (JBBMFH010000001_1_323 or JBBMFH010000022_1_94) and (JBBMFH010000001_1_324 or JBBMFH010000022_1_95) and (JBBMFH010000001_1_325 or JBBMFH010000022_1_97) and (JBBMFH010000001_1_326 or JBBMFH010000022_1_98) and JBBMFH010000022_1_96) or JBBMFH010000005_1_41

3. NADH dehydrogenase (ubiquinone-8 & 3 protons) (periplasm) (rxn08972_c0), EC 7.1.1.2
   5 H+ [cytosol] + NADH [cytosol] + Ubiquinone-8 [cytosol] <-> NAD [cytosol] + 4 H+ [extracellular space] + Ubiquinol-8 [cytosol]
   Genes: JBBMFH010000005_1_41

4. dihydronicotinamide adenine dinucleotide-coenzyme Q reductase (rxn08975_c0), EC 7.1.1.2
   H+ + NADH + Ubiquinone-8 -> NAD + Ubiquinol-8  (cytosol)
   Genes: JBBMFH010000005_1_41

5. Complex I dehydrogenase (rxn09523_c0), EC 7.1.1.2
   H+ + NADH + Ubiquinone-6 -> NAD + Ubiquinol-6  (cytosol)
   Genes: JBBMFH010000005_1_41

6. ubiquinol oxidase (rxn12494_c0), EC 7.1.1.7
   4 H+ [cytosol] + O2 [cytosol] + 2 Ubiquinol-8 [cytosol] -> 2 H2O [cytosol] + 4 H+ [extracellular space] + 2 Ubiquinone-8 [cytosol]
   Genes: (JBBMFH010000005_1_126 or JBBMFH010000017_1_42 or JBBMFH010000034_1_16) and JBBMFH010000005_1_127

7. NADH dehydrogenase (menaquinone-7 & 4 protons) (rxn13727_c0), EC 7.1.1.2
   5 H+ [cytosol] + NADH [cytosol] + Menaquinone 7 [cytosol] -> NAD [cytosol] + 4 H+ [extracellular space] + mql7 [cytosol]
   Genes: JBBMFH010000005_1_41

8. NADH dehydrogenase (methylmenaquinone7 & no proton) (rxn13728_c0), EC 7.1.1.2
   H+ + NADH + methylmenaquinone 7 -> NAD + methymenaquinol 7  (cytosol)
   Genes: JBBMFH010000005_1_41

9. NADH dehydrogenase (methylmenaquinone-7 & 4 protons) (rxn13729_c0), EC 7.1.1.2
   5 H+ [cytosol] + NADH [cytosol] + methylmenaquinone 7 [cytosol] <-> NAD [cytosol] + 4 H+ [extracellular space] + methymenaquinol 7 [cytosol]
   Genes: JBBMFH010000005_1_41

10. NADH dehydrogenase (menaquinone-8 & 0 protons) (rxn08971_c0), EC 7.1.1.2
   H+ + NADH + Menaquinone 8 -> NAD + Menaquinol 8  (cytosol)
   Genes: JBBMFH010000005_1_41

11. NADH dehydrogenase (menaquinone-8 & 3 protons) (periplasm) (rxn08973_c0), EC 7.1.1.2
   NAD [cytosol] + 3 H+ [extracellular space] + Menaquinol 8 [cytosol] -> 4 H+ [cytosol] + NADH [cytosol] + Menaquinone 8 [cytosol]
   Genes: JBBMFH010000005_1_41

12. NADH dehydrogenase (menaquinone-8 & 2 protons) (rxn10123_c0), EC 7.1.1.2
   3 H+ [cytosol] + NADH [cytosol] + Menaquinone 8 [cytosol] -> NAD [cytosol] + 2 H+ [extracellular space] + Menaquinol 8 [cytosol]
   Genes: JBBMFH010000005_1_41

13. NADH dehydrogenase (demethylmenaquinone-8 & 3 protons) (periplasm) (rxn08974_c0), EC 7.1.1.2
   NAD [cytosol] + 3 H+ [extracellular space] + 2-Demethylmenaquinol 8 [cytosol] -> 4 H+ [cytosol] + NADH [cytosol] + 2-Demethylmenaquinone 8 [cytosol]
   Genes: JBBMFH010000005_1_41

14. quinone reductase (rxn08976_c0), EC 7.1.1.2
   H+ + NADH + 2-Demethylmenaquinone 8 -> NAD + 2-Demethylmenaquinol 8  (cytosol)
   Genes: JBBMFH010000002_1_77 or JBBMFH010000005_1_41 or JBBMFH010000008_1_132 or JBBMFH010000010_1_58 or JBBMFH010000011_1_42 or JBBMFH010000012_1_118 or JBBMFH010000031_1_44

15. NADH dehydrogenase (demethylmenaquinone-8 & 2.8 protons) (rxn10124_c0), EC 7.1.1.2
   3.8 H+ [cytosol] + NADH [cytosol] + 2-Demethylmenaquinone 8 [cytosol] -> NAD [cytosol] + 2.8 H+ [extracellular space] + 2-Demethylmenaquinol 8 [cytosol]
   Genes: JBBMFH010000005_1_41